Pathway: Mycolic acid biosynthesis - Agrobacterium pusense IRBG74
KEGG pathway rir00074
Organism: Agrobacterium pusense IRBG74 (Prokaryotes > Bacteria > Alphaproteobacteria > Agrobacterium)
Genes are placed on KEGG's reference pathway by orthology. The organism may not use every step.
Only part of this genome's gene assignments is listed here.
Class: Metabolism > Lipid metabolism

Reactions
* Acetyl-CoA => Malonyl-CoA. ATP + Acetyl-CoA + HCO3- <=> ADP + Orthophosphate + Malonyl-CoA (R00742, EC 6.4.1.2). Catalysed by acetyl-CoA/propionyl-CoA/long-chain acyl-CoA carboxylase, biotin carboxylase, biotin carboxyl carrier protein: bccA (BN877_II0986).
* Malonyl-CoA + Acyl-carrier protein => Malonyl-[acyl-carrier protein]. Malonyl-CoA + Acyl-carrier protein <=> CoA + Malonyl-[acyl-carrier protein] (R01626, EC 2.3.1.39). Catalysed by [acyl-carrier-protein] S-malonyltransferase: fabD (BN877_I1082).
* Very-long-chain acyl-CoA => Very-long-chain alpha-carboxyacyl-CoA. ATP + Very-long-chain acyl-CoA + HCO3- <=> ADP + Orthophosphate + Very-long-chain alpha-carboxyacyl-CoA (R13256, EC 6.4.1.-). Catalysed by acetyl-CoA/propionyl-CoA/long-chain acyl-CoA carboxylase, biotin carboxylase, biotin carboxyl carrier protein: bccA.
* Apo-[acyl-carrier protein] => Acyl-carrier protein. CoA + Apo-[acyl-carrier protein] <=> Adenosine 3',5'-bisphosphate + Acyl-carrier protein (R01625, EC 2.7.8.7). Catalysed by holo-[acyl-carrier protein] synthase: acpS (BN877_I1020); enterobactin synthetase component D / holo-[acyl-carrier protein] synthase: BN877_II0351.
